cleanWorkspace (franciscozorrilla/Chalmers-iGEM2018): Artificial reactions
Organism: an organism or community that the file does not name
4 reactions.

- (1aalpha,2beta,3alpha,11calpha)-1a,2,3,11c-tetrahydro-6,11-dimethylbenzo[6,7]phenanthro[3,4-b]oxirene-2,3-diol + (1R)-hydroxy-(2R)-glutathionyl-1,2-dihydronaphthalene + (1S)-hydroxy-(2S)-glutathionyl-1,2-dihydronaphthalene + 1,2-dihydroxy-3,4-epoxy-1,2,3,4-tetrahydronaphthalene + 1,2-naphthoquinone + 1,4-naphthoquinone + 1-naphthylamine + 1-nitro-5,6-dihydroxy-dihydronaphthalene + 1-nitro-5-glutathionyl-6-hydroxy-5,6-dihydronaphthalene + 1-nitro-5-hydroxy-6-glutathionyl-5,6-dihydronaphthalene + 1-nitro-7-glutathionyl-8-hydroxy-7,8-dihydronaphthalene + 1-nitro-7-hydroxy-8-glutathionyl-7,8-dihydronaphthalene + 2,2-dichloro-1,1-ethanediol + 2,3-dihydro-2-S-glutathionyl-3-hydroxy bromobenzene + 2-bromophenol + 3,4-dihydro-3-hydroxy-4-S-glutathionyl bromobenzene + 3-succinoylpyridine + 4-(methylnitrosamino)-1-(1-oxido-3-pyridinyl)-1-butanone + 4-(methylnitrosamino)-1-(3-pyridyl)-1-butanol glucuronide + 4-(methylnitrosamino)-1-(3-pyridyl-N-oxide)-1-butanol + 4,5-dihydro-4-hydroxy-5-S-glutathionyl-benzo[a]pyrene + 4-bromo-3,5-cyclohexadiene-1,2-dione + 6-[2,3-dihydroxy-1-(hydroxymethyl)propyl]-1,2-dihydro-7-hydroxy-9-methoxy-cyclopenta[c][1]benzopyran-3,4-dione + 7,8-dihydro-7-hydroxy-8-S-glutathionyl-benzo[a]pyrene + 7-hydroxymethyl-12-methylbenz[a]anthracene sulfate + 9-hydroxybenzo[a]pyrene-4,5-oxide + aflatoxin B1-endo-8,9-epoxide + aflatoxin B1-exo-8,9-epoxide-GSH + aflatoxin M1-8,9-epoxide + aflatoxin Q1 + benzo[a]pyrene-7,8-dihydrodiol-9,10-oxide + dichloroacetate + gamma-hydroxy-3-pyridinebutanoate + 2 hydrobromic acid + hydrochloride + nitrogen + NNAL-N-glucuronide + N-nitrosomethanamine + S-(1,2-dichlorovinyl)glutathione + S-(2,2-dichloro-1-hydroxy)ethyl glutathione + S-(2-hydroxyethyl)glutathione + trans-5,6-dihydro-5,6-dihydroxy-7,12-dimethylbenz[a]anthracene + trichloroethanol glucuronide => in the system. xenobiotics, no gene assigned.
- (11R)-HPETE + (13E)-11alpha-hydroxy-9,15-dioxoprost-13-enoate + (13E)-tetranor-16-carboxy-LTE4 + (18R)-hydroxy-(5Z,8Z,11Z,14Z,16E)-eicosapentaenoic acid + 3 10,11-dihydro-12R-hydroxy-LTC4 + 2 10-HETE + 2 10-hydroxy-octadec-(12Z)-enoate-9-beta-D-glucuronide + 11,12,15-THETA + 11,12-DHET + 11,12-dihydroxy-(5E,7E,9E,14Z)-eicosatetraenoate + 11,14,15-THETA + 11,15-cyclo-8,12,14-trihydroxy-(5Z,9E)-eicosadienoic acid + 3 11beta-hydroxyandrost-4-ene-3,17-dione + 11-dehydro-thromboxane B2 + 11-HETE + 11-HpODE + 11-trans-LTE4 + 12(R)-HPETE + 12(S)-HHT + 2 12,20-diHETE + 12,20-dioxo-LTB4 + 12-epi-LTB4 + 12-hetre + 12-hydroperoxyeicosatetraenoate-glyceryl-ester + 2 12-hydroxy-13-O-D-glucuronoside-octadec-(9Z)-enoate + 12-hydroxy-arachidonate + 2 12-O-D-glucuronoside-13-hydroxyoctadec-(9Z)-enoate + 2 12-oxo-10,11-dihydro-20-COOH-LTB4 + 12-oxo-c-LTB3 + 12-oxoETE + 13(S)-HODE + 13,14-dihydro-15-keto-PGD2 + 13,14-dihydro-lipoxin A4 + 13-cis-retinoyl-beta-D-glucuronide + 13-HETE + 14,15-DHET + 14,15-EET + 15(S)-HEPE + 15(S)-HETrE + 15-deoxy-delta-12,14-PGD2 + 15-deoxy-delta-12,14-PGJ2 + 15-deoxy-PGD2 + 3 15-epi-lipoxin A4 + 3 15-epi-lipoxin A5 + 3 15-epi-lipoxin B4 + 3 15-epi-lipoxin B5 + 15-keto-prostaglandin F2alpha + 15-oxo-prostaglandin E2-glyceryl ester + 16(R)-HETE + 16,18-oxo-18-CoA-dinor-LTE4 + 17-HETE + 18-COOH-LTB4 + 18-COOH-LTE4 + 18-HETE + 18-hydroxy-arachidonate + 19(S)-HETE + 20-hydroxy-5S-HETE + 2 20-hydroxy-LTB5 + 2 20-OH-hepoxilin A3 + 20-trihydroxy-LTB4 + 2 3(S),10(R)-OH-octadeca-6-trans-4,12-cis-trienoate + 5(S),6(S)-epoxy-15(R)-HEPE + 5(S)-HEPE + 5(S)-HpEPE + 5,12,18R-TriHEPE + 5,12,20-TriHETE + 5,12-dihydroxy-(6E)-LTB5 + 5,15-DiHETE + 5,6-DHET + 5,6-EET + 5,6-epoxy-(8Z)-tetradecenoic acid + 2 5-oxo-12(R)-hydroxy-eicosa-(8E,10E,14Z)-trienoyl-CoA + 2 5-oxo-12(S)-hydroxy-eicosa-(8E,10E,14Z)-trienoyl-CoA + 3 6,7-dihydro-12-epi-LTB4 + 4 6,7-dihydro-LTB4 + 6-oxo-prostaglandin E1 + 6-oxo-prostaglandin F1alpha + 3 6-trans-12-epi-LTB4 + 3 6-trans-LTB4 + 7-HETE + 8(S)-HETE + 8,9-DHET + 8,9-EET + 8,9-epoxy-(5Z)-tetradecenoic acid + 8-HETE + 9-HETE + 2 hepoxilin A3-c + leukotriene D5 + 3 lipoxin A4 + 2 lipoxin B4 + malonic-dialdehyde + 2 N-acetyl-LTE4 + 2 omega-carboxy-trinor-LTB4 + prostaglandin E2 + prostaglandin E3 + prostaglandin H1 + prostaglandin J2 + prostaglandin-PGB2-glyceryl ester + prostaglandin-PGE2-1-glyceryl ester + prostaglandin-PGE2-3-glyceryl ester + S-(11-hydroxy-9-deoxy-delta12-PGD2)-glutathione + S-(11-OH-9-deoxy-delta9,12-PGD2)-glutathione + S-(PGA1)-glutathione + S-(PGA2)-glutathione + S-(PGJ2)-glutathione + 3 trioxilin A3 + trioxilin B3 => in the system. arachidonates, no gene assigned.
- 2 16alpha-hydroxyestrone + 19-hydroxytestosterone + 21-hydroxyallopregnanolone + 27alpha-hydroxy-7-dehydrocholesterol + 4 2-hydroxy-17beta-estradiol-1-S-glutathione + 4 2-hydroxy-17beta-estradiol-4-S-glutathione + 2-hydroxy-3-methoxy-17beta-estradiol + 2-hydroxy-3-methoxyestrone + 2 2-hydroxyestradiol-17beta + 4 2-hydroxyestrone-1-S-glutathione + 4 2-hydroxyestrone-4-S-glutathione + 2-methoxyestradiol-17beta + 2 2-methoxyestrone + 3alpha,7alpha,12alpha,25-tetrahydroxy-5beta-cholestane-24-one + 3alpha-hydroxy-5alpha-pregnan-20-one + 3-monoiodo-L-thyronine + 3-O-methyldopa + 4-(2-amino-3-hydroxyphenyl)-4-oxobutanoic acid-O-glucoside + 4-(methylnitrosamino)-1-(1-oxido-3-pyridinyl)-1-butanone + 4,6,7-trihydroxy-1,2,3,4-tetrahydroisoquinoline + 4,6-dihydroxyquinoline + 4,8-dihydroxyquinoline + 4 4-hydroxy-17beta-estradiol-2-S-glutathione + 4-hydroxy-2-nonenal + 4 4-hydroxyestrone-2-S-glutathione + 4-methoxy-17beta-estradiol + 4-methoxyestrone + estrone-2,3-semiquinone + estrone-3,4-semiquinone + methaneselenol => in the system. steroids, no gene assigned.
- 1,2-dehydrosalsolinol + 1,2-D-glucosyl-5-D-(galactosyloxy)-L-lysine-procollagen + 1-alkenyl-2-acylglycerol + 1D-myo-inositol-3,4,5,6-tetrakisphosphate + 1-lysolecithin pool + 1-pyrroline-2-carboxylate + 2-trans,6-trans-farnesal + 3-(methylthio)propionic acid + 2 3,3,5-triiodo-L-thyronine-beta-D-glucuronoside + 3,4-dihydroxymandelate + 2 3,5,3,5-tetraiodo-L-thyronine-beta-D-glucuronoside + 3,5-dihydroxy-3,4-dihydro-1,4-benzothiazine + 4-acetamidobutanoate + 5,6-indolequinone-2-carboxylate + 5,9,11-trihydroxyprosta-(6E,14Z)-dien-1-oate + 5,9-cyclo-6,8,12-trihydroxy-(10E,14Z)-eicosadienoic acid + 5-amino-2-oxopentanoic acid + 5-guanidino-2-oxopentanoate + 5-methoxyindoleacetate + 5-S-glutathionyl-aminochrome reduced + 6-pyruvoyltetrahydropterin + 7alpha,25-dihydroxy-4-cholesten-3-one + 7alpha-hydroxy-3-oxo-4-cholestenoic acid + 9,11,15-trihydroxyprosta-(5Z,13E)-dien-1-oate + 2 acetamidopropanal + adenylated molybdopterin + azelaic acid + dTDP-6-deoxy-L-mannose + GQ1c + 2 imidazole-4-acetate + methyl-indole-3-acetate + mitoACP + N,N-dimethylindoliumolate + N-acetyl-5-methoxykynuramine + nitryl-chloride + PAP + peptide sans lysine + peroxynitrite + phytosphingosine + S-[2-carboxy-1-(1H-imidazol-4-yl)ethyl]-3-thiolactate + selenohomocysteine + selenomethionine-se-oxide + 3 spermidine dialdehyde + 2 spermine dialdehyde + 2 taurodeoxycholate + UDP-xylose + ureidoglycolate => in the system. others, no gene assigned.